# Fatty acid biosynthesis - Campylobacter jejuni RM1221
KEGG pathway cjr00061
Organism: Campylobacter jejuni RM1221 (Prokaryotes > Bacteria > Campylobacterota > Campylobacter)
The steps and any description are KEGG's general ones. This genome's genes are matched to them by orthology.
Class: Metabolism > Lipid metabolism

Fatty acid biosynthesis, elongation (module M00083, complete in this genome)
(1) Acetyl-[acyl-carrier protein] + Malonyl-[acyl-carrier protein] => Acetoacetyl-[acp]. Acetyl-[acyl-carrier protein] + Malonyl-[acyl-carrier protein] <=> Acetoacetyl-[acp] + CO2 + Acyl-carrier protein (R04355, EC 2.3.1.179). Catalysed by 3-oxoacyl-[acyl-carrier-protein] synthase II: fabF (CJE0494).
(2) Acetoacetyl-[acp] <=> (3R)-3-Hydroxybutanoyl-[acyl-carrier protein]. (3R)-3-Hydroxybutanoyl-[acyl-carrier protein] + NADP+ <=> Acetoacetyl-[acp] + NADPH + H+ (R04533, EC 1.1.1.100). Catalysed by 3-oxoacyl-[acyl-carrier protein] reductase: fabG (CJE0485).
(3) (3R)-3-Hydroxybutanoyl-[acyl-carrier protein] <=> But-2-enoyl-[acyl-carrier protein]. (3R)-3-Hydroxybutanoyl-[acyl-carrier protein] <=> But-2-enoyl-[acyl-carrier protein] + H2O (R04428, EC 4.2.1.59). Catalysed by 3-hydroxyacyl-[acyl-carrier-protein] dehydratase: fabZ (CJE0322).
(4) But-2-enoyl-[acyl-carrier protein] <=> Butyryl-[acp]. Butyryl-[acp] + NAD+ <=> But-2-enoyl-[acyl-carrier protein] + NADH + H+ (R04429, EC 1.3.1.9). Catalysed by enoyl-[acyl-carrier protein] reductase I: fabI (CJE1587). Alternatively: Butyryl-[acp] + NADP+ <=> But-2-enoyl-[acyl-carrier protein] + NADPH + H+ (R04430, EC 1.3.1.10). Catalysed by enoyl-[acyl-carrier protein] reductase I: fabI.
(5) Butyryl-[acp] + Malonyl-[acyl-carrier protein] => 3-Oxohexanoyl-[acp]. Butyryl-[acp] + Malonyl-[acyl-carrier protein] <=> 3-Oxohexanoyl-[acp] + CO2 + Acyl-carrier protein (R04952, EC 2.3.1.179). Catalysed by 3-oxoacyl-[acyl-carrier-protein] synthase II: fabF.
(6) 3-Oxohexanoyl-[acp] <=> (3R)-3-Hydroxyhexanoyl-[acyl-carrier protein]. (3R)-3-Hydroxyhexanoyl-[acyl-carrier protein] + NADP+ <=> 3-Oxohexanoyl-[acp] + NADPH + H+ (R04953, EC 1.1.1.100). Catalysed by 3-oxoacyl-[acyl-carrier protein] reductase: fabG.
(7) (3R)-3-Hydroxyhexanoyl-[acyl-carrier protein] <=> trans-Hex-2-enoyl-[acp]. (3R)-3-Hydroxyhexanoyl-[acyl-carrier protein] <=> trans-Hex-2-enoyl-[acp] + H2O (R04954, EC 4.2.1.59). Catalysed by 3-hydroxyacyl-[acyl-carrier-protein] dehydratase: fabZ.
(8) trans-Hex-2-enoyl-[acp] <=> Hexanoyl-[acp]. Hexanoyl-[acp] + NAD+ <=> trans-Hex-2-enoyl-[acp] + NADH + H+ (R04955, EC 1.3.1.9). Catalysed by enoyl-[acyl-carrier protein] reductase I: fabI. Alternatively: Hexanoyl-[acp] + NADP+ <=> trans-Hex-2-enoyl-[acp] + NADPH + H+ (R04956, EC 1.3.1.10). Catalysed by enoyl-[acyl-carrier protein] reductase I: fabI.
(9) Hexanoyl-[acp] + Malonyl-[acyl-carrier protein] => 3-Oxooctanoyl-[acp]. Hexanoyl-[acp] + Malonyl-[acyl-carrier protein] <=> 3-Oxooctanoyl-[acp] + CO2 + Acyl-carrier protein (R04957, EC 2.3.1.179). Catalysed by 3-oxoacyl-[acyl-carrier-protein] synthase II: fabF.
(10) 3-Oxooctanoyl-[acp] <=> (3R)-3-Hydroxyoctanoyl-[acyl-carrier protein]. (3R)-3-Hydroxyoctanoyl-[acyl-carrier protein] + NADP+ <=> 3-Oxooctanoyl-[acp] + NADPH + H+ (R04536, EC 1.1.1.100). Catalysed by 3-oxoacyl-[acyl-carrier protein] reductase: fabG.
(11) (3R)-3-Hydroxyoctanoyl-[acyl-carrier protein] <=> trans-Oct-2-enoyl-[acp]. (3R)-3-Hydroxyoctanoyl-[acyl-carrier protein] <=> trans-Oct-2-enoyl-[acp] + H2O (R04537, EC 4.2.1.59). Catalysed by 3-hydroxyacyl-[acyl-carrier-protein] dehydratase: fabZ.
(12) trans-Oct-2-enoyl-[acp] <=> Octanoyl-[acp]. Octanoyl-[acp] + NAD+ <=> trans-Oct-2-enoyl-[acp] + NADH + H+ (R04958, EC 1.3.1.9). Catalysed by enoyl-[acyl-carrier protein] reductase I: fabI. Alternatively: Octanoyl-[acp] + NADP+ <=> trans-Oct-2-enoyl-[acp] + NADPH + H+ (R04959, EC 1.3.1.10). Catalysed by enoyl-[acyl-carrier protein] reductase I: fabI.
(13) Octanoyl-[acp] + Malonyl-[acyl-carrier protein] => 3-Oxodecanoyl-[acp]. Octanoyl-[acp] + Malonyl-[acyl-carrier protein] <=> 3-Oxodecanoyl-[acp] + CO2 + Acyl-carrier protein (R04960, EC 2.3.1.179). Catalysed by 3-oxoacyl-[acyl-carrier-protein] synthase II: fabF.
(14) 3-Oxodecanoyl-[acp] <=> (3R)-3-Hydroxydecanoyl-[acyl-carrier protein]. (3R)-3-Hydroxydecanoyl-[acyl-carrier protein] + NADP+ <=> 3-Oxodecanoyl-[acp] + NADPH (R04534, EC 1.1.1.100). Catalysed by 3-oxoacyl-[acyl-carrier protein] reductase: fabG.
(15) (3R)-3-Hydroxydecanoyl-[acyl-carrier protein] <=> trans-Dec-2-enoyl-[acp]. (3R)-3-Hydroxydecanoyl-[acyl-carrier protein] <=> trans-Dec-2-enoyl-[acp] + H2O (R04535, EC 4.2.1.59). Catalysed by 3-hydroxyacyl-[acyl-carrier-protein] dehydratase: fabZ.
(16) trans-Dec-2-enoyl-[acp] <=> Decanoyl-[acp]. Decanoyl-[acp] + NAD+ <=> trans-Dec-2-enoyl-[acp] + NADH + H+ (R04961, EC 1.3.1.9). Catalysed by enoyl-[acyl-carrier protein] reductase I: fabI. Alternatively: Decanoyl-[acp] + NADP+ <=> trans-Dec-2-enoyl-[acp] + NADPH + H+ (R04962, EC 1.3.1.10). Catalysed by enoyl-[acyl-carrier protein] reductase I: fabI.
(17) Decanoyl-[acp] + Malonyl-[acyl-carrier protein] => 3-Oxododecanoyl-[acp]. Decanoyl-[acp] + Malonyl-[acyl-carrier protein] <=> 3-Oxododecanoyl-[acp] + CO2 + Acyl-carrier protein (R04963, EC 2.3.1.179). Catalysed by 3-oxoacyl-[acyl-carrier-protein] synthase II: fabF.
(18) 3-Oxododecanoyl-[acp] <=> (3R)-3-Hydroxydodecanoyl-[acyl-carrier protein]. (3R)-3-Hydroxydodecanoyl-[acyl-carrier protein] + NADP+ <=> 3-Oxododecanoyl-[acp] + NADPH + H+ (R04964, EC 1.1.1.100). Catalysed by 3-oxoacyl-[acyl-carrier protein] reductase: fabG.
(19) (3R)-3-Hydroxydodecanoyl-[acyl-carrier protein] <=> trans-Dodec-2-enoyl-[acp]. (3R)-3-Hydroxydodecanoyl-[acyl-carrier protein] <=> trans-Dodec-2-enoyl-[acp] + H2O (R04965, EC 4.2.1.59). Catalysed by 3-hydroxyacyl-[acyl-carrier-protein] dehydratase: fabZ.
(20) trans-Dodec-2-enoyl-[acp] <=> Dodecanoyl-[acyl-carrier protein]. Dodecanoyl-[acyl-carrier protein] + NAD+ <=> trans-Dodec-2-enoyl-[acp] + NADH + H+ (R04724, EC 1.3.1.9). Catalysed by enoyl-[acyl-carrier protein] reductase I: fabI. Alternatively: Dodecanoyl-[acyl-carrier protein] + NADP+ <=> trans-Dodec-2-enoyl-[acp] + NADPH + H+ (R04725, EC 1.3.1.10). Catalysed by enoyl-[acyl-carrier protein] reductase I: fabI.
(21) Dodecanoyl-[acyl-carrier protein] + Malonyl-[acyl-carrier protein] => 3-Oxotetradecanoyl-[acp]. Dodecanoyl-[acyl-carrier protein] + Malonyl-[acyl-carrier protein] <=> 3-Oxotetradecanoyl-[acp] + CO2 + Acyl-carrier protein (R04726, EC 2.3.1.179). Catalysed by 3-oxoacyl-[acyl-carrier-protein] synthase II: fabF.
(22) 3-Oxotetradecanoyl-[acp] <=> (3R)-3-Hydroxytetradecanoyl-[acyl-carrier protein]. (3R)-3-Hydroxytetradecanoyl-[acyl-carrier protein] + NADP+ <=> 3-Oxotetradecanoyl-[acp] + NADPH + H+ (R04566, EC 1.1.1.100). Catalysed by 3-oxoacyl-[acyl-carrier protein] reductase: fabG.
(23) (3R)-3-Hydroxytetradecanoyl-[acyl-carrier protein] <=> trans-Tetradec-2-enoyl-[acp]. (3R)-3-Hydroxytetradecanoyl-[acyl-carrier protein] <=> trans-Tetradec-2-enoyl-[acp] + H2O (R04568, EC 4.2.1.59). Catalysed by 3-hydroxyacyl-[acyl-carrier-protein] dehydratase: fabZ.
(24) trans-Tetradec-2-enoyl-[acp] <=> Tetradecanoyl-[acp]. Tetradecanoyl-[acp] + NAD+ <=> trans-Tetradec-2-enoyl-[acp] + NADH + H+ (R04966, EC 1.3.1.9). Catalysed by enoyl-[acyl-carrier protein] reductase I: fabI. Alternatively: Tetradecanoyl-[acp] + NADP+ <=> trans-Tetradec-2-enoyl-[acp] + NADPH + H+ (R04967, EC 1.3.1.10). Catalysed by enoyl-[acyl-carrier protein] reductase I: fabI.
(25) Tetradecanoyl-[acp] + Malonyl-[acyl-carrier protein] => 3-Oxohexadecanoyl-[acp]. Tetradecanoyl-[acp] + Malonyl-[acyl-carrier protein] <=> 3-Oxohexadecanoyl-[acp] + CO2 + Acyl-carrier protein (R04968, EC 2.3.1.179). Catalysed by 3-oxoacyl-[acyl-carrier-protein] synthase II: fabF.
(26) 3-Oxohexadecanoyl-[acp] <=> (3R)-3-Hydroxypalmitoyl-[acyl-carrier protein]. (3R)-3-Hydroxypalmitoyl-[acyl-carrier protein] + NADP+ <=> 3-Oxohexadecanoyl-[acp] + NADPH + H+ (R04543, EC 1.1.1.100). Catalysed by 3-oxoacyl-[acyl-carrier protein] reductase: fabG.
(27) (3R)-3-Hydroxypalmitoyl-[acyl-carrier protein] <=> trans-Hexadec-2-enoyl-[acp]. (3R)-3-Hydroxypalmitoyl-[acyl-carrier protein] <=> trans-Hexadec-2-enoyl-[acp] + H2O (R04544, EC 4.2.1.59). Catalysed by 3-hydroxyacyl-[acyl-carrier-protein] dehydratase: fabZ.
(28) trans-Hexadec-2-enoyl-[acp] <=> Hexadecanoyl-[acp]. Hexadecanoyl-[acp] + NAD+ <=> trans-Hexadec-2-enoyl-[acp] + NADH + H+ (R04969, EC 1.3.1.9). Catalysed by enoyl-[acyl-carrier protein] reductase I: fabI. Alternatively: Hexadecanoyl-[acp] + NADP+ <=> trans-Hexadec-2-enoyl-[acp] + NADPH + H+ (R04970, EC 1.3.1.10). Catalysed by enoyl-[acyl-carrier protein] reductase I: fabI.

Fatty acid biosynthesis, initiation (module M00082, complete in this genome)
(1) Acetyl-CoA <=> Malonyl-CoA. ATP + Acetyl-CoA + HCO3- <=> ADP + Orthophosphate + Malonyl-CoA (R00742, EC 6.4.1.2). Catalysed by acetyl-CoA carboxylase, biotin carboxylase subunit: accC-2 (CJE1482); acetyl-CoA carboxylase carboxyl transferase subunit alpha: accA (CJE0495); acetyl-CoA carboxylase carboxyl transferase subunit beta: accD (CJE0122); acetyl-CoA carboxylase biotin carboxyl carrier protein: accB (CJE1483).
(2) Malonyl-CoA => Malonyl-[acyl-carrier protein]. Malonyl-CoA + Acyl-carrier protein <=> CoA + Malonyl-[acyl-carrier protein] (R01626, EC 2.3.1.39). Catalysed by [acyl-carrier-protein] S-malonyltransferase: fabD (CJE0111).
(3) From the substrate of step 1: Acetyl-CoA => Acetyl-[acyl-carrier protein]. Reaction R01624. No gene is listed for this step.
(4) Acetyl-[acyl-carrier protein] + Malonyl-[acyl-carrier protein] => Acetoacetyl-[acp]. Reaction R04355 (fabF), as in step 1 of module M00083.
  Alternative to steps 3-4: Acetyl-CoA + Malonyl-[acyl-carrier protein] => Acetoacetyl-[acp]. Acetyl-CoA + Malonyl-[acyl-carrier protein] <=> Acetoacetyl-[acp] + CoA + CO2 (R10707, EC 2.3.1.180). Catalysed by 3-oxoacyl-[acyl-carrier-protein] synthase III: CJE1492, fabH (CJE0373).

Further reactions
  Acyl-[acyl-carrier protein] + Malonyl-[acyl-carrier protein] => 3-Oxoacyl-[acyl-carrier protein]. Acyl-[acyl-carrier protein] + Malonyl-[acyl-carrier protein] <=> 3-Oxoacyl-[acyl-carrier protein] + CO2 + Acyl-carrier protein (R02768, EC 2.3.1.179). Catalysed by 3-oxoacyl-[acyl-carrier-protein] synthase II: fabF.
  3-Oxoacyl-[acyl-carrier protein] <=> (3R)-3-Hydroxyacyl-[acyl-carrier protein]. (3R)-3-Hydroxyacyl-[acyl-carrier protein] + NADP+ <=> 3-Oxoacyl-[acyl-carrier protein] + NADPH + H+ (R02767, EC 1.1.1.100). Catalysed by 3-oxoacyl-[acyl-carrier protein] reductase: fabG.
  (3R)-3-Hydroxyacyl-[acyl-carrier protein] <=> trans-2,3-Dehydroacyl-[acyl-carrier protein]. (3R)-3-Hydroxyacyl-[acyl-carrier protein] <=> trans-2,3-Dehydroacyl-[acyl-carrier protein] + H2O (R10208, EC 4.2.1.59). Catalysed by 3-hydroxyacyl-[acyl-carrier-protein] dehydratase: fabZ.
  trans-2,3-Dehydroacyl-[acyl-carrier protein] <=> Acyl-[acyl-carrier protein]. Acyl-[acyl-carrier protein] + NAD+ <=> trans-2,3-Dehydroacyl-[acyl-carrier protein] + NADH + H+ (R01403, EC 1.3.1.9). Catalysed by enoyl-[acyl-carrier protein] reductase I: fabI.
  trans-2,3-Dehydroacyl-[acyl-carrier protein] <=> Acyl-[acyl-carrier protein]. Acyl-[acyl-carrier protein] + NADP+ <=> trans-2,3-Dehydroacyl-[acyl-carrier protein] + NADPH + H+ (R01404, EC 1.3.1.10). Catalysed by enoyl-[acyl-carrier protein] reductase I: fabI.
  Hexadecanoyl-[acp] + Malonyl-[acyl-carrier protein] => 3-Oxostearoyl-[acp]. Hexadecanoyl-[acp] + Malonyl-[acyl-carrier protein] <=> 3-Oxostearoyl-[acp] + Acyl-carrier protein + CO2 (R07762, EC 2.3.1.179). Catalysed by 3-oxoacyl-[acyl-carrier-protein] synthase II: fabF.
  3-Oxostearoyl-[acp] <=> (3R)-3-Hydroxyoctadecanoyl-[acyl-carrier protein]. 3-Oxostearoyl-[acp] + NADPH + H+ <=> (3R)-3-Hydroxyoctadecanoyl-[acyl-carrier protein] + NADP+ (R07763, EC 1.1.1.100). Catalysed by 3-oxoacyl-[acyl-carrier protein] reductase: fabG.
  (3R)-3-Hydroxyoctadecanoyl-[acyl-carrier protein] <=> (2E)-Octadecenoyl-[acp]. (3R)-3-Hydroxyoctadecanoyl-[acyl-carrier protein] <=> (2E)-Octadecenoyl-[acp] + H2O (R07764, EC 2.3.1.-, 4.2.1.-). Catalysed by 3-hydroxyacyl-[acyl-carrier-protein] dehydratase: fabZ.
  (2E)-Octadecenoyl-[acp] <=> Octadecanoyl-[acyl-carrier protein]. (2E)-Octadecenoyl-[acp] + NADH + H+ <=> Octadecanoyl-[acyl-carrier protein] + NAD+ (R07765, EC 1.3.1.9). Catalysed by enoyl-[acyl-carrier protein] reductase I: fabI.

Other genes on the map
  acpP (CJE0493): acyl carrier protein [K02078]
  CJE1493: acyl carrier protein, putative [K02078]

Modules complete in this genome
  Fatty acid biosynthesis, initiation (M00082)
  Fatty acid biosynthesis, elongation (M00083)
